87541.3 (emmamglass/ProbioticsAndWomensHealth): Peptidoglycan biosynthesis
Organism: Aerococcus christensenii
7 reactions and 7 genes.
The model file names no subsystems; reactions are grouped by the subsystem or pathway that their identifiers have in BiGG, VMH, KEGG or MetaCyc, so a group may be only a fragment of its pathway.
The model names genes by KEGG entries, such as acg:AWM71_05470. These are probably homologs, not this organism's own genes.

1. Undecaprenyl-diphosphate phosphohydrolase, EC 3.6.1.27
   Bactoprenyl diphosphate + H2O → Phosphate + 2 H+ + Undecaprenylphosphate  (cytosol)
   Genes: acg:AWM71_05470

2. Udpmurac(Oyl-L-Ala-D-Gamma-Glu-L-Lys-D-Ala-D-Ala):Undecaprenyl-Phosphate Phospho-N-Acetylmuramoyl-Pentapeptide-Transferase, EC 2.7.8.13
   Undecaprenylphosphate + UDPMurAc(oyl-L-Ala-D-gamma-Glu-L-Lys-D-Ala-D-Ala) ⇌ MurAc(oyl-L-Ala-D-gamma-Glu-L-Lys-D-Ala-D-Ala)-diphospho- undecaprenol + UMP  (cytosol)
   Genes: acg:AWM71_00865

3. Udp-N-Acetylmuramoyl-L-Alanyl-Gamma-D-Glutamyl-Meso-2,6-Diaminopimeloyl-D-Alanyl-D-Alanine:Undecaprenyl-Phosphate Phospho-N-Acetylmuramoyl-Pentapeptide-Transferase, EC 2.7.8.13
   UDP-N-acetylmuramoyl-L-alanyl-D-glutamyl-6-carboxy-L-lysyl-D-alanyl- D-alanine + Undecaprenylphosphate ⇌ Undecaprenyl-diphospho-N-acetylmuramoyl-L-alanyl-D-glutamyl-meso-2-6-diaminopimeloyl-D-alanyl-D-alanine + UMP  (cytosol)
   Genes: acg:AWM71_00865

4. Udp-N-Acetyl-D-Glucosamine:Undecaprenyl-Diphospho-N-Acetylmuramoyl-L-Alanyl-Gamma-D-Glutamyl-Meso-2,6-Diaminopimeloyl-D-Alanyl-D-Alanine 4-Beta-N-Acetylglucosaminlytransferase, EC 2.4.1.227
   Undecaprenyl-diphospho-N-acetylmuramoyl-L-alanyl-D-glutamyl-meso-2-6-diaminopimeloyl-D-alanyl-D-alanine + UDP-N-acetylglucosamine ⇌ Undecaprenyl-diphospho-N-acetylmuramoyl--N-acetylglucosamine-L-ala-D-glu-meso-2-6-diaminopimeloyl-D-ala-D-ala + UDP  (cytosol)
   Genes: acg:AWM71_00855

5. Udp-N-Acetyl-D-Glucosamine:N-Acetyl-Alpha-D-Muramyl(Oyl-L-Ala-Gamma-D-Glu-L-Lys-D-Ala-D-Ala)-Diphosphoundecaprenol 4-Beta-N-Acetylglucosaminlytransferase, EC 2.4.1.227
   UDP-N-acetylglucosamine + MurAc(oyl-L-Ala-D-gamma-Glu-L-Lys-D-Ala-D-Ala)-diphospho- undecaprenol ⇌ Undecaprenyl-diphospho-N-acetylmuramoyl-(N-acetylglucosamine)-L-alanyl-gamma-D-glutamyl-L-lysyl-D-alanyl-D-alanine + UDP  (cytosol)
   Genes: acg:AWM71_00855

6. Udp-N-Acetylmuramoyl-L-Alanyl-D-Glutamate:L-Lysine Gamma-Ligase (Adp-Forming), EC 6.3.2.7
   L-Lysine + UDP-N-acetylmuramoyl-L-alanyl-D-glutamate + ATP → UDP-N-acetylmuramoyl-L-alanyl-D-glutamyl-L-lysine + ADP + Phosphate + H+  (cytosol)
   Genes: acg:AWM71_05850

7. Udp-N-Acetylmuramoyl-L-Alanyl-D-Glutamyl-L-Lysine:Alanyl-D-Alanine Ligase (Adp-Forming), EC 6.3.2.10
   UDP-N-acetylmuramoyl-L-alanyl-D-glutamyl-L-lysine + ATP + Ala-Ala ⇌ UDP-N-acetylmuramoyl-L-alanyl-D-glutamyl-L-lysyl-D-alanyl-D-alanine + ADP + Phosphate + H+  (cytosol)
   Genes: halk:CUU95_12670 or net:Neut_0908 or acg:AWM71_04315

Genes: acg:AWM71_00865, halk:CUU95_12670, net:Neut_0908, acg:AWM71_04315, acg:AWM71_05470, acg:AWM71_00855, acg:AWM71_05850